A KEGG organism pathway
Organism: Rhodococcus sp. BH4 (Prokaryotes > Bacteria > Actinomycetota > Rhodococcus)
Derived from the reference map by orthology, which does not show that the pathway is active here.

[Reactions]
- Nitrite => Ammonia. Ammonia + 3 NAD+ + 2 H2O <=> Nitrite + 3 NADH + 3 H+ (R00787, EC 1.7.1.15). Catalysed by nitrite reductase (NADH) large subunit: A0W34_10885; nitrite reductase (NADH) small subunit: A0W34_10890.
- Ammonia => L-Glutamine. ATP + L-Glutamate + Ammonia <=> ADP + Orthophosphate + L-Glutamine (R00253, EC 6.3.1.2). Catalysed by glutamine synthetase: A0W34_17190, A0W34_17315, A0W34_18310, A0W34_24545, A0W34_28925.
- L-Glutamate <=> Ammonia. L-Glutamate + NAD+ + H2O <=> 2-Oxoglutarate + Ammonia + NADH + H+ (R00243, EC 1.4.1.2). Catalysed by glutamate dehydrogenase: A0W34_18250, A0W34_24610.
- L-Glutamate <=> Ammonia. L-Glutamate + NADP+ + H2O <=> 2-Oxoglutarate + Ammonia + NADPH + H+ (R00248, EC 1.4.1.13, 1.4.1.4). Catalysed by glutamate dehydrogenase (NADP+): A0W34_18320; glutamate synthase (NADPH) large chain: A0W34_00360, A0W34_15980, A0W34_27290; glutamate synthase (NADPH) small chain: gltD (A0W34_00365), gltD (A0W34_15975).
- L-Glutamine => L-Glutamate. 2 L-Glutamate + NADP+ <=> L-Glutamine + 2-Oxoglutarate + NADPH + H+ (R00114, EC 1.4.1.13). Catalysed by glutamate synthase (NADPH) large chain: A0W34_00360, A0W34_15980, A0W34_27290; glutamate synthase (NADPH) small chain: gltD.
- CO2 => HCO3-. HCO3- + H+ <=> CO2 + H2O (R10092, EC 4.2.1.1). Catalysed by carbonic anhydrase: A0W34_03600, A0W34_11095, A0W34_22015, A0W34_31910.
- 2-Nitropropane => Nitrite. Ethylnitronate + Oxygen + Reduced FMN <=> Acetaldehyde + Nitrite + FMN + H2O (R00025, EC 1.13.12.16). Catalysed by nitronate monooxygenase: A0W34_17885, A0W34_24910, A0W34_27940, A0W34_30145, A0W34_30340.
- Formamide => Ammonia + Formate. Formamide + H2O <=> Formate + Ammonia (R00524, EC 3.5.1.49). Catalysed by formamidase: A0W34_07740.

[Other genes on the map]
- A0W34_10880: MFS transporter, NNP family, nitrate/nitrite transporter [K02575]

[Compounds on the reference map, across all species]
Oxygen; CO2; Ammonia; L-Glutamate; Formate; L-Glutamine; Nitrite; Carbamoyl phosphate; Hydroxylamine; Nitrate; HCO3-; Formamide; Nitric oxide; Nitrogen; Nitrile; Nitrous oxide; Cyanate; Carbamate; Hydrazine; Nitroalkane

The pathway described above: Nitrogen metabolism - Rhodococcus sp. BH4
KEGG pathway rhbh00910
Class: Metabolism > Energy metabolism

The biological process of the nitrogen cycle is a complex interplay among different microorganisms catalyzing different reactions, where nitrogen is found in various oxidation states ranging from +5 in nitrate to -3 in ammonia. The core nitrogen cycle involves four reduction pathways and two oxidation pathways. Nitrogen fixation is the process of reducing atmospheric molecular nitrogen to ammonia, a biologically useful reduced form incorporated into amino acids and other vital compounds. The ability of fixing atmospheric nitrogen by the nitrogenase enzyme complex is present in restricted prokaryotes (diazotrophs). The other reduction pathways are assimilatory nitrate reduction and dissimilatory nitrate reduction both for conversion to ammonia, and denitrification. Denitrification is a respiration in which nitrate or nitrite is reduced as a terminal electron acceptor under low oxygen or anoxic conditions, producing gaseous nitrogen compounds (N2, NO and N2O) to the atmosphere. The two oxidation pathways are nitrification and anaerobic ammonium oxidation (anammox). Nitrification is the oxidation of ammonia (NH3) with oxygen into nitrite followed by the oxidation of nitrite into nitrate. The first step is performed by ammonia-oxidizing microorganisms (e.g., Nitrosomonas and Nitrosococcus) and the second step by nitrite-oxidizing microorganisms (e.g., Nitrobacter). Anammox is a biochemical process of oxidizing ammonium (NH4+) into dinitrogen gas (N2) using nitrite as an electron acceptor. It occurs in the anammoxosome, a membrane bound compartment inside the cytoplasm, of anammox bacteria (e.g., Planctomycetes).

[Related pathways]
- Arginine biosynthesis; Alanine, aspartate and glutamate metabolism; Cyanoamino acid metabolism; Glyoxylate and dicarboxylate metabolism; Methane metabolism; Other carbon fixation pathways
